AGORA2 Acinetobacter baumannii NIPH 24: Fatty acid oxidation
Organism: Acinetobacter baumannii NIPH 24
8 reactions and 11 genes.

reaction | equation | compartment | EC | gene rule | PMID
acetyl-CoA C-acyltransferase (butanoyl-CoA) (r) | Acetyl-CoA + Butanoyl-CoA <=> 3-Oxohexanoyl-CoA + CoA | cytosol | 2.3.1.16 | (F996_RS12495 or F996_RS08200 or F996_RS21675 or F996_RS08155 or F996_RS14365) or (F996_RS14365 or F996_RS13250 or F996_RS08155 or F996_RS21675 or F996_RS13445 or F996_RS08200 or F996_RS12495 or F996_RS16215) | -
acetyl-CoA C-acyltransferase (hexanoyl-CoA) (r) | Acetyl-CoA + Hexanoyl-CoA (n-C6:0CoA) <=> 3-Oxooctanoyl-CoA + CoA | cytosol | 2.3.1.16 | F996_RS21675 or F996_RS08155 or F996_RS14365 or F996_RS12495 or F996_RS08200 | -
acetyl-CoA C-acyltransferase (octanoyl-CoA) (r) | Acetyl-CoA + Octanoyl-CoA (n-C8:0CoA) <=> 3-Oxodecanoyl-CoA + CoA | cytosol | 2.3.1.16 | F996_RS21675 or F996_RS08155 or F996_RS14365 or F996_RS12495 or F996_RS08200 | -
acetyl-CoA C-acyltransferase (decanoyl-CoA) (r) | Acetyl-CoA + Decanoyl-CoA (n-C10:0CoA) <=> 3-Oxododecanoyl-CoA + CoA | cytosol | 2.3.1.16 | F996_RS14365 or F996_RS08155 or F996_RS21675 or F996_RS08200 or F996_RS12495 | -
acetyl-CoA C-acyltransferase (dodecanoyl-CoA) (r) | Acetyl-CoA + Dodecanoyl-CoA (n-C12:0CoA) <=> 3-Oxotetradecanoyl-CoA + CoA | cytosol | 2.3.1.16 | F996_RS08200 or F996_RS12495 or F996_RS08155 or F996_RS14365 or F996_RS21675 | -
acetyl-CoA C-acyltransferase (tetradecanoyl-CoA) (r) | Acetyl-CoA + Tetradecanoyl-CoA (n-C14:0CoA) <=> 3-oxopalmitoyl-CoA(4-) + CoA | cytosol | 2.3.1.16 | F996_RS08200 or F996_RS12495 or F996_RS14365 or F996_RS08155 or F996_RS21675 | -
Acetyl Coenzyme A Acp Transacylase | acyl carrier protein + Acetyl-CoA <=> Acetyl-ACP + CoA | cytosol | 2.3.1.38 | unknown gene and F996_RS17165 | -
Malonyl Coenzyme A-Acp Transacylase | acyl carrier protein + Malonyl-CoA <=> CoA + Malonyl-[acyl-carrier protein] | cytosol | 2.3.1.85 | F996_RS19105 or F996_RS15855 | -